pyrimidine conversions in Mycoplasmopsis pulmonis UAB CTIP
Subsystem of Mycoplasma pulmonis UAB CTIP SEED model (ModelSEED/ProjectNotebooks), a genome-scale metabolic model of Mycoplasmopsis pulmonis UAB CTIP. It holds 17 reactions and 10 genes.

reaction | equation | compartment | EC | gene rule | PMID
rxn00708: Uridine 5'-monophosphate phosphohydrolase | H2O + UMP -> Phosphate + H+ + Uridine | cytosol | 3.1.3.5 | peg.55 | -
rxn00364: ATP:CMP phosphotransferase | ATP + CMP <-> ADP + CDP | cytosol | 2.7.4.14 | peg.89 | -
rxn05289: TRDR | NADPH + H+ + trdox <-> NADP + trdrd | cytosol | 1.8.1.9 | peg.713 | -
rxn01218: 2'-Deoxycytidine 5'-monophosphate phosphohydrolase | H2O + dCMP -> Phosphate + H+ + Deoxycytidine | cytosol | 3.1.3.5 | peg.55 | -
rxn01800: Deoxycytidine aminohydrolase | H2O + H+ + Deoxycytidine -> NH3 + Deoxyuridine | cytosol | 3.5.4.5 | peg.379 | -
rxn01518: ATP:deoxyuridine 5'-phosphotransferase | ATP + Deoxyuridine <-> ADP + dUMP | cytosol | 2.7.1.21 | peg.145 | -
rxn01520: 5,10-Methylenetetrahydrofolate:dUMP C-methyltransferase | 5-10-Methylenetetrahydrofolate + dUMP -> dTMP + Dihydrofolate | cytosol | 2.1.1.45 | peg.538 | -
rxn01513: ATP:dTMP phosphotransferase | ATP + dTMP <-> ADP + dTDP | cytosol | 2.7.4.9 | peg.52 | -
rxn01145: Thymidylate 5'-phosphohydrolase | H2O + dTMP -> Phosphate + H+ + Thymidine | cytosol | 3.1.3.5 | peg.55 | -
rxn01146: Thymidine:orthophosphate deoxyribosyltransferase | Phosphate + H+ + Thymidine <-> Thymine + deoxyribose-1-phosphate | cytosol | 2.4.2.4 | peg.646 | -
rxn01799: deoxyuridine:orthophosphate 2-deoxy-D-ribosyltransferase | Phosphate + H+ + Deoxyuridine <-> Uracil + deoxyribose-1-phosphate | cytosol | 2.4.2.1 | peg.645 | -
rxn01143: ATP:thymidine 5'-phosphotransferase | ATP + Thymidine <-> ADP + dTMP | cytosol | 2.7.1.21 | peg.145 | -
rxn00412: UTP:ammonia ligase(ADP-forming) | H2O + ATP + L-Glutamine + UTP -> ADP + Phosphate + L-Glutamate + CTP + 2 H+ | cytosol | 6.3.4.2 | peg.666 | -
rxn00410: UTP:ammonia ligase(ADP-forming) | ATP + NH3 + UTP <-> ADP + Phosphate + CTP + 2 H+ | cytosol | 6.3.4.2 | peg.666 | -
rxn01219: ATP:CMP phosphotransferase | ATP + dCMP <-> ADP + dCDP | cytosol | 2.7.4.14 | peg.89 | -
rxn00363: Cytidine-5'-monophosphate phosphohydrolase | H2O + CMP -> Phosphate + H+ + Cytidine | cytosol | 3.1.3.5 | peg.55 | -
rxn01368: Cytidine aminohydrolase | H2O + H+ + Cytidine -> NH3 + Uridine | cytosol | 3.5.4.5 | peg.379 | -